One subsystem of Path2Models BMID000000140879, a genome-scale metabolic model of Wigglesworthia glossinidia brevipalpis: 15 reactions and 11 genes.
The model assigns no subsystems; reactions are grouped by the KEGG pathway of their KEGG reaction, so a group may be only a fragment of its pathway. Arrows are two-way because the pipeline did not curate directions.

1. UTP:alpha-D-glucose-1-phosphate uridylyltransferase, EC 2.7.7.9
   H(+) + diphosphate(3-) + UDP-D-glucose(2-) <=> H(+) + UTP (3-) + alpha-D-glucose 1-phosphate(2-)  (intracellular)
   Genes: WGLp369
   KEGG R00289

2. alpha-D-Glucose 1-phosphate 1,6-phosphomutase, EC 5.4.2.10, 5.4.2.2, 5.4.2.5, 5.4.2.6, 5.4.2.8
   alpha-D-glucose 6-phosphate(2-) <=> alpha-D-glucose 1-phosphate(2-)  (intracellular)
   Genes: WGLp425
   KEGG R00959

3. UTP:N-acetyl-alpha-D-glucosamine-1-phosphate uridylyltransferase, EC 2.7.7.23
   H(+) + diphosphate(3-) + UDP-N-acetyl-alpha-D-glucosamine(2-) <=> H(+) + UTP (3-) + N-acetyl-alpha-D-glucosamine 1-phosphate(2-)  (intracellular)
   Genes: WGLp010
   KEGG R00416

4. Acetyl-CoA:D-glucosamine-1-phosphate N-acetyltransferase, EC 2.3.1.157
   H(+) + CoA + N-acetyl-alpha-D-glucosamine 1-phosphate(2-) <=> acetyl-CoA(4-) + alpha-D-glucosamine 1-phosphate(1-)  (intracellular)
   Genes: WGLp010
   KEGG R05332

5. D-Glucosamine 1-phosphate 1,6-phosphomutase, EC 5.4.2.10, 5.4.2.2
   alpha-D-glucosamine 1-phosphate(1-) <=> 2-ammonio-2-deoxy-D-glucopyranose 6-phosphate(1-)  (intracellular)
   Genes: WGLp229
   KEGG R02060

6. L-glutamine:D-fructose-6-phosphate isomerase (deaminating), EC 2.6.1.16
   L-glutamine zwitterion + beta-D-fructofuranose 6-phosphate(2-) <=> 2-ammonio-2-deoxy-D-glucopyranose 6-phosphate(1-) + L-glutamate  (intracellular)
   Genes: WGLp011
   KEGG R00768

7. D-glucosamine-6-phosphate aminohydrolase (ketol isomerizing), EC 3.5.99.6
   H2O + 2-ammonio-2-deoxy-D-glucopyranose 6-phosphate(1-) <=> NH4(+) + beta-D-fructofuranose 6-phosphate(2-)  (intracellular)
   Genes: WGLp011
   KEGG R00765

8. alpha-D-Glucose 6-phosphate ketol-isomerase, EC 5.3.1.9
   beta-D-fructofuranose 6-phosphate(2-) <=> alpha-D-glucose 6-phosphate(2-)  (intracellular)
   Genes: WGLp598
   KEGG R02740

9. R07660, EC 2.1.2.13
   H(+) + UDP-4-deoxy-4-formamido-beta-L-arabinose + (6S)-5,6,7,8-tetrahydrofolate <=> UDP-4-amino-4-deoxy-beta-L-arabinose + 10-formyltetrahydrofolate(2-)  (intracellular)
   Genes: WGLp160
   KEGG R07660

10. UDP-4-deoxy-4-formamido-L-arabinose:undecaprenyl-phosphate 4-deoxy-4-formamido-L-arabinosyltransferase, EC 2.4.2.-, 2.7.8.30, 2.7.8.-
   UDP-4-deoxy-4-formamido-beta-L-arabinose + ditrans,octacis-undecaprenyl phosphate <=> 4-deoxy-4-formamido-alpha-L-arabinopyranosyl di-trans,octa-cis-undecaprenyl phosphate + UDP  (intracellular)
   Genes: WGLp159
   KEGG R07661

11. Phosphoenolpyruvate:UDP-N-acetyl-D-glucosamine 1-carboxyvinyl-transferase, EC 2.5.1.7
   UDP-N-acetyl-alpha-D-glucosamine(2-) + phosphoenolpyruvate <=> UDP-N-acetyl-3-O-(1-carboxylatovinyl)-alpha-D-glucosamine + phosphate  (intracellular)
   Genes: WGLp329
   KEGG R00660

12. UDP-N-acetylmuramate:NADP+ oxidoreductase, EC 1.1.1.158
   H(+) + NADH(2-) + UDP-N-acetyl-3-O-(1-carboxylatovinyl)-alpha-D-glucosamine <=> UDP-N-acetyl-alpha-D-muramate + NAD(+)  (intracellular)
   Genes: WGLp512
   KEGG R03191

13. UDP-glucose:NAD+ 6-oxidoreductase, EC 1.1.1.22
   H2O + UDP-D-glucose(2-) + 2 NAD(+) <=> 3 H(+) + 2 NADH(2-) + UDP-alpha-D-glucuronate(3-)  (intracellular)
   Genes: WGLp368
   KEGG R00286

14. R07658, EC 1.1.1.305
   NAD(+) + UDP-alpha-D-glucuronate(3-) <=> NADH(2-) + CO(2) + UDP-beta-L-threo-pentopyranos-4-ulose(2-)  (intracellular)
   Genes: WGLp160
   KEGG R07658

15. UDP-N-acetylmuramate:NADP+ oxidoreductase, EC 1.1.1.158
   H(+) + UDP-N-acetyl-3-O-(1-carboxylatovinyl)-alpha-D-glucosamine + NADPH <=> NADP(+) + UDP-N-acetyl-alpha-D-muramate  (intracellular)
   Genes: WGLp512
   KEGG R03192

Subsystem: Amino sugar and nucleotide sugar metabolism